Pathway: Biosynthesis of cofactors - Peribacillus asahii (part 1 of 2)
KEGG pathway pasa01240
Organism: Peribacillus asahii (Prokaryotes > Bacteria > Bacilli > Peribacillus)
Projected from a reference pathway through KEGG orthologs, so not all of it need apply to this organism.
Class: Pathway map

## Cobalamin biosynthesis, cobyrinate a,c-diamide => cobalamin (module M00122, complete in this genome)
(1) Cob(II)yrinate a,c diamide => Adenosyl cobyrinate a,c diamide. 2 ATP + 2 Cob(II)yrinate a,c diamide + [Reduced NADPH---hemoprotein reductase] <=> 2 Triphosphate + 2 Adenosyl cobyrinate a,c diamide + [Oxidized NADPH---hemoprotein reductase] (R12184, EC 2.5.1.17). Catalysed by cob(I)alamin adenosyltransferase: BAOM_4934; cob(I)alamin adenosyltransferase: BAOM_4945.
(2) Adenosyl cobyrinate a,c diamide => Adenosyl cobyrinate hexaamide. Adenosyl cobyrinate a,c diamide + 4 L-Glutamine + 4 ATP + 4 H2O <=> Adenosyl cobyrinate hexaamide + 4 L-Glutamate + 4 Orthophosphate + 4 ADP (R05225, EC 6.3.5.10). Catalysed by adenosylcobyric acid synthase: BAOM_4944.
(3) Adenosyl cobyrinate hexaamide => Adenosyl cobinamide. ATP + Adenosyl cobyrinate hexaamide + (R)-1-Aminopropan-2-ol <=> ADP + Orthophosphate + Adenosyl cobinamide (R07302, EC 6.3.1.10). Catalysed by adenosylcobinamide-phosphate synthase: cbiB (BAOM_4940).
(4) Adenosyl cobinamide => Adenosyl cobinamide phosphate. Adenosyl cobinamide + ATP <=> Adenosyl cobinamide phosphate + ADP (R05221, EC 2.7.1.156). Catalysed by adenosylcobinamide kinase / adenosylcobinamide-phosphate guanylyltransferase: cobP (BAOM_4938). Alternatively: Adenosyl cobinamide + GTP <=> Adenosyl cobinamide phosphate + GDP (R06558, EC 2.7.1.156). Catalysed by adenosylcobinamide kinase / adenosylcobinamide-phosphate guanylyltransferase: cobP.
- Alternative to steps 3-4: Adenosyl cobyrinate hexaamide => Adenosyl cobinamide phosphate. Adenosyl cobyrinate hexaamide + D-1-Aminopropan-2-ol O-phosphate + ATP <=> Adenosyl cobinamide phosphate + ADP + Orthophosphate (R06529, EC 6.3.1.10). Catalysed by adenosylcobinamide-phosphate synthase: cbiB.
(5) Adenosyl cobinamide phosphate => Adenosine-GDP-cobinamide. Adenosyl cobinamide phosphate + GTP <=> Adenosine-GDP-cobinamide + Diphosphate (R05222, EC 2.7.7.62). Catalysed by adenosylcobinamide kinase / adenosylcobinamide-phosphate guanylyltransferase: cobP.
(6) New starting compound: Dimethylbenzimidazole => N1-(5-Phospho-alpha-D-ribosyl)-5,6-dimethylbenzimidazole. Nicotinate D-ribonucleotide + Dimethylbenzimidazole <=> Nicotinate + N1-(5-Phospho-alpha-D-ribosyl)-5,6-dimethylbenzimidazole + H+ (R04148, EC 2.4.2.21). Catalysed by nicotinate-nucleotide--dimethylbenzimidazole phosphoribosyltransferase: BAOM_0827.
(7) N1-(5-Phospho-alpha-D-ribosyl)-5,6-dimethylbenzimidazole => alpha-Ribazole. N1-(5-Phospho-alpha-D-ribosyl)-5,6-dimethylbenzimidazole + H2O <=> alpha-Ribazole + Orthophosphate (R04594, EC 3.1.3.73). Catalysed by alpha-ribazole phosphatase: BAOM_4936.
(8) Adenosine-GDP-cobinamide + alpha-Ribazole => Cobamide coenzyme. Cobamide coenzyme + GMP <=> Adenosine-GDP-cobinamide + alpha-Ribazole (R05223, EC 2.7.8.26). Catalysed by adenosylcobinamide-GDP ribazoletransferase: BAOM_4937.

## Riboflavin biosynthesis, plants and bacteria, GTP => riboflavin/FMN/FAD (module M00125, complete in this genome)
(1) GTP => 2,5-Diamino-6-(5-phospho-D-ribosylamino)pyrimidin-4(3H)-one. GTP + 4 H2O <=> Formate + 2,5-Diamino-6-(5-phospho-D-ribosylamino)pyrimidin-4(3H)-one + 2 Orthophosphate (R00425, EC 3.5.4.25). Catalysed by GTP cyclohydrolase II: ribA (BAOM_2448), ribA (BAOM_4458); 3,4-dihydroxy 2-butanone 4-phosphate synthase / GTP cyclohydrolase II: ribBA (BAOM_0640).
(2) 2,5-Diamino-6-(5-phospho-D-ribosylamino)pyrimidin-4(3H)-one => 5-Amino-6-(5'-phosphoribosylamino)uracil. 2,5-Diamino-6-(5-phospho-D-ribosylamino)pyrimidin-4(3H)-one + H2O <=> 5-Amino-6-(5'-phosphoribosylamino)uracil + Ammonia (R03459, EC 3.5.4.26). Catalysed by diaminohydroxyphosphoribosylaminopyrimidine deaminase / 5-amino-6-(5-phosphoribosylamino)uracil reductase: ribD (BAOM_4457).
(3) 5-Amino-6-(5'-phosphoribosylamino)uracil => 5-Amino-6-(5'-phospho-D-ribitylamino)uracil. 5-Amino-6-(5'-phospho-D-ribitylamino)uracil + NADP+ <=> 5-Amino-6-(5'-phosphoribosylamino)uracil + NADPH + H+ (R03458, EC 1.1.1.193). Catalysed by diaminohydroxyphosphoribosylaminopyrimidine deaminase / 5-amino-6-(5-phosphoribosylamino)uracil reductase: ribD.
(4) 5-Amino-6-(5'-phospho-D-ribitylamino)uracil => 5-Amino-6-(1-D-ribitylamino)uracil. 5-Amino-6-(5'-phospho-D-ribitylamino)uracil + H2O <=> 5-Amino-6-(1-D-ribitylamino)uracil + Orthophosphate (R07280, EC 3.1.3.104). Catalysed by 5-amino-6-(5-phospho-D-ribitylamino)uracil phosphatase: BAOM_1059.
(5) New starting compound: D-Ribulose 5-phosphate => L-3,4-Dihydroxybutan-2-one 4-phosphate. D-Ribulose 5-phosphate <=> L-3,4-Dihydroxybutan-2-one 4-phosphate + Formate (R07281, EC 4.1.99.12). Catalysed by 3,4-dihydroxy 2-butanone 4-phosphate synthase: ribBA.
(6) 5-Amino-6-(1-D-ribitylamino)uracil + L-3,4-Dihydroxybutan-2-one 4-phosphate => 6,7-Dimethyl-8-(D-ribityl)lumazine. 5-Amino-6-(1-D-ribitylamino)uracil + L-3,4-Dihydroxybutan-2-one 4-phosphate <=> 6,7-Dimethyl-8-(D-ribityl)lumazine + 2 H2O + Orthophosphate (R04457, EC 2.5.1.78). Catalysed by 6,7-dimethyl-8-ribityllumazine synthase: ribH (BAOM_0641).
(7) 6,7-Dimethyl-8-(D-ribityl)lumazine => Riboflavin. 2 6,7-Dimethyl-8-(D-ribityl)lumazine <=> Riboflavin + 5-Amino-6-(1-D-ribitylamino)uracil (R00066, EC 2.5.1.9). Catalysed by riboflavin synthase: ribE (BAOM_0639).
(8) Riboflavin => FMN. ATP + Riboflavin <=> ADP + FMN (R00549, EC 2.7.1.26). Catalysed by riboflavin kinase: ribF (BAOM_0676), BAOM_0677, ribF (BAOM_0793); riboflavin kinase / FMN adenylyltransferase: BAOM_0490, ribF (BAOM_1709), BAOM_4652.
(9) FMN => FAD. ATP + FMN <=> Diphosphate + FAD (R00161, EC 2.7.7.2). Catalysed by riboflavin kinase / FMN adenylyltransferase: BAOM_0490, ribF, BAOM_4652.

## Menaquinone biosynthesis, chorismate (+ polyprenyl-PP) => menaquinol (module M00116, complete in this genome)
(1) Chorismate <=> Isochorismate (R01717, EC 5.4.4.2). Catalysed by menaquinone-specific isochorismate synthase: menF (BAOM_4227).
(2) Isochorismate => 2-Succinyl-5-enolpyruvyl-6-hydroxy-3-cyclohexene-1-carboxylate. Isochorismate + 2-Oxoglutarate <=> 2-Succinyl-5-enolpyruvyl-6-hydroxy-3-cyclohexene-1-carboxylate + CO2 (R08165, EC 2.2.1.9). Catalysed by 2-succinyl-5-enolpyruvyl-6-hydroxy-3-cyclohexene-1-carboxylate synthase: menD (BAOM_4226).
(3) 2-Succinyl-5-enolpyruvyl-6-hydroxy-3-cyclohexene-1-carboxylate => (1R,6R)-6-Hydroxy-2-succinylcyclohexa-2,4-diene-1-carboxylate. 2-Succinyl-5-enolpyruvyl-6-hydroxy-3-cyclohexene-1-carboxylate <=> (1R,6R)-6-Hydroxy-2-succinylcyclohexa-2,4-diene-1-carboxylate + Pyruvate (R08166, EC 4.2.99.20). Catalysed by 2-succinyl-6-hydroxy-2,4-cyclohexadiene-1-carboxylate synthase: menH (BAOM_4225).
(4) (1R,6R)-6-Hydroxy-2-succinylcyclohexa-2,4-diene-1-carboxylate => 2-Succinylbenzoate. 2-Succinylbenzoate + H2O <=> (1R,6R)-6-Hydroxy-2-succinylcyclohexa-2,4-diene-1-carboxylate (R04031, EC 4.2.1.113). Catalysed by o-succinylbenzoate synthase: menC (BAOM_1853), menC (BAOM_4222).
(5) 2-Succinylbenzoate => 2-Succinylbenzoyl-CoA. ATP + 2-Succinylbenzoate + CoA <=> AMP + Diphosphate + 2-Succinylbenzoyl-CoA (R04030, EC 6.2.1.26). Catalysed by o-succinylbenzoate---CoA ligase: menE (BAOM_4223).
(6) 2-Succinylbenzoyl-CoA => 1,4-Dihydroxy-2-naphthoyl-CoA. 2-Succinylbenzoyl-CoA <=> 1,4-Dihydroxy-2-naphthoyl-CoA + H2O (R07263, EC 4.1.3.36). Catalysed by naphthoate synthase: menB (BAOM_4224).
(7) 1,4-Dihydroxy-2-naphthoyl-CoA => 1,4-Dihydroxy-2-naphthoate. 1,4-Dihydroxy-2-naphthoyl-CoA + H2O <=> 1,4-Dihydroxy-2-naphthoate + CoA (R07262, EC 3.1.2.28). Catalysed by 1,4-dihydroxy-2-naphthoyl-CoA hydrolase: BAOM_4454.
(8) 1,4-Dihydroxy-2-naphthoate + all-trans-Polyprenyl diphosphate => Demethylmenaquinol. all-trans-Polyprenyl diphosphate + 1,4-Dihydroxy-2-naphthoate <=> Demethylmenaquinol + Diphosphate + CO2 (R10757, EC 2.5.1.74). Catalysed by 1,4-dihydroxy-2-naphthoate polyprenyltransferase: menA (BAOM_4228).
(9) Demethylmenaquinol => Menaquinol. Demethylmenaquinol + S-Adenosyl-L-methionine <=> Menaquinol + S-Adenosyl-L-homocysteine (R09736, EC 2.1.1.163). Catalysed by demethylmenaquinone methyltransferase / 2-methoxy-6-polyprenyl-1,4-benzoquinol methylase: ubiE (BAOM_3532).

## Heme biosynthesis, bacteria, glutamyl-tRNA => coproporphyrin III => heme (module M00926, complete in this genome)
(1) L-Glutamyl-tRNA(Glu) => (S)-4-Amino-5-oxopentanoate. L-Glutamyl-tRNA(Glu) + NADPH + H+ <=> (S)-4-Amino-5-oxopentanoate + tRNA(Glu) + NADP+ (R04109, EC 1.2.1.70). Catalysed by glutamyl-tRNA reductase: hemA (BAOM_4001).
(2) (S)-4-Amino-5-oxopentanoate => 5-Aminolevulinate. 5-Aminolevulinate <=> (S)-4-Amino-5-oxopentanoate (R02272, EC 5.4.3.8). Catalysed by glutamate-1-semialdehyde 2,1-aminomutase: hemL (BAOM_0757), hemL (BAOM_2717), hemL (BAOM_3996).
(3) 5-Aminolevulinate => Porphobilinogen. 2 5-Aminolevulinate <=> Porphobilinogen + 2 H2O (R00036, EC 4.2.1.24). Catalysed by porphobilinogen synthase: hemB (BAOM_3997).
(4) Porphobilinogen => Hydroxymethylbilane. 4 Porphobilinogen + H2O <=> Hydroxymethylbilane + 4 Ammonia (R00084, EC 2.5.1.61). Catalysed by hydroxymethylbilane synthase: hemC (BAOM_3999).
(5) Hydroxymethylbilane => Uroporphyrinogen III. Hydroxymethylbilane <=> Uroporphyrinogen III + H2O (R03165, EC 4.2.1.75). Catalysed by uroporphyrinogen-III synthase: hemD (BAOM_2342), BAOM_3998.
(6) Uroporphyrinogen III => Coproporphyrinogen III. Uroporphyrinogen III <=> Coproporphyrinogen III + 4 CO2 (R03197, EC 4.1.1.37). Catalysed by uroporphyrinogen decarboxylase: hemE (BAOM_1010).
(7) Coproporphyrinogen III => Coproporphyrin III. Coproporphyrinogen III + 3 Oxygen <=> Coproporphyrin III + 3 Hydrogen peroxide (R04178, EC 1.3.3.15). Catalysed by protoporphyrinogen/coproporphyrinogen III oxidase: BAOM_0309.
(8) Coproporphyrin III => Fe-coproporphyrin III. Fe-coproporphyrin III + 2 H+ <=> Coproporphyrin III + Fe2+ (R11329, EC 4.99.1.9). Catalysed by protoporphyrin/coproporphyrin ferrochelatase: hemH (BAOM_1011).
(9) Fe-coproporphyrin III => Heme. Fe-coproporphyrin III + 2 Hydrogen peroxide <=> Heme + 2 CO2 + 4 H2O (R11522, EC 1.3.98.5). Catalysed by hydrogen peroxide-dependent heme synthase: cld (BAOM_4922).

## Siroheme biosynthesis, glutamyl-tRNA => siroheme (module M00846, complete in this genome)
(1) L-Glutamyl-tRNA(Glu) => (S)-4-Amino-5-oxopentanoate. Reaction R04109 (hemA), as in step 1 of module M00926.
(2) (S)-4-Amino-5-oxopentanoate => 5-Aminolevulinate. Reaction R02272 (hemL), as in step 2 of module M00926.
(3) 5-Aminolevulinate => Porphobilinogen. Reaction R00036 (hemB), as in step 3 of module M00926.
(4) Porphobilinogen => Hydroxymethylbilane. Reaction R00084 (hemC), as in step 4 of module M00926.
(5) Hydroxymethylbilane => Uroporphyrinogen III. Reaction R03165 (hemD, BAOM_3998), as in step 5 of module M00926.
(6) Uroporphyrinogen III => Precorrin 2. 2 S-Adenosyl-L-methionine + Uroporphyrinogen III <=> 2 S-Adenosyl-L-homocysteine + Precorrin 2 (R03194, EC 2.1.1.107). Catalysed by uroporphyrin-III C-methyltransferase: cobA (BAOM_0340), cobA (BAOM_0519), BAOM_4947.
(7) Precorrin 2 => Sirohydrochlorin. Precorrin 2 + NAD+ <=> Sirohydrochlorin + NADH + H+ (R03947, EC 1.3.1.76). Catalysed by precorrin-2 dehydrogenase: BAOM_4948.
(8) Sirohydrochlorin => Siroheme. Siroheme + 2 H+ <=> Fe2+ + Sirohydrochlorin (R02864, EC 4.99.1.4). Catalysed by sirohydrochlorin ferrochelatase: BAOM_0341, BAOM_0520.

## Tetrahydrofolate biosynthesis, GTP => THF (module M00126, complete in this genome)
(1) GTP => Formamidopyrimidine nucleoside triphosphate. GTP + H2O <=> Formamidopyrimidine nucleoside triphosphate (R00428, EC 3.5.4.16). Catalysed by GTP cyclohydrolase IA: BAOM_2120, BAOM_3535.
(2) Formamidopyrimidine nucleoside triphosphate => 2,5-Diaminopyrimidine nucleoside triphosphate. Formamidopyrimidine nucleoside triphosphate + H2O <=> 2,5-Diaminopyrimidine nucleoside triphosphate + Formate (R05046, EC 3.5.4.16). Catalysed by GTP cyclohydrolase IA: BAOM_2120, BAOM_3535.
(3) 2,5-Diaminopyrimidine nucleoside triphosphate <=> 2,5-Diamino-6-(5'-triphosphoryl-3',4'-trihydroxy-2'-oxopentyl)-amino-4-oxopyrimidine (R05048, EC 3.5.4.16). Catalysed by GTP cyclohydrolase IA: BAOM_2120, BAOM_3535.
(4) 2,5-Diamino-6-(5'-triphosphoryl-3',4'-trihydroxy-2'-oxopentyl)-amino-4-oxopyrimidine => 7,8-Dihydroneopterin 3'-triphosphate. 7,8-Dihydroneopterin 3'-triphosphate + H2O <=> 2,5-Diamino-6-(5'-triphosphoryl-3',4'-trihydroxy-2'-oxopentyl)-amino-4-oxopyrimidine (R04639, EC 3.5.4.16). Catalysed by GTP cyclohydrolase IA: BAOM_2120, BAOM_3535.
(5) 7,8-Dihydroneopterin 3'-triphosphate => Dihydroneopterin phosphate. Reaction R04638. No gene is listed for this step.
(6) Dihydroneopterin phosphate => 7,8-Dihydroneopterin. Reaction R04621. No gene is listed for this step.
- Alternative to steps 5-6: 7,8-Dihydroneopterin 3'-triphosphate => 7,8-Dihydroneopterin. 7,8-Dihydroneopterin 3'-triphosphate + 3 H2O <=> 7,8-Dihydroneopterin + 3 Orthophosphate (R04620, EC 3.1.3.1). Catalysed by alkaline phosphatase: BAOM_2027, BAOM_3586, BAOM_4730; alkaline phosphatase D: phoD (BAOM_0399).
(7) 7,8-Dihydroneopterin => 6-(Hydroxymethyl)-7,8-dihydropterin. 7,8-Dihydroneopterin <=> Glycolaldehyde + 6-(Hydroxymethyl)-7,8-dihydropterin (R03504, EC 4.1.2.25). Catalysed by 7,8-dihydroneopterin aldolase/epimerase/oxygenase: folB (BAOM_0081).
(8) 6-(Hydroxymethyl)-7,8-dihydropterin => 6-Hydroxymethyl-7,8-dihydropterin diphosphate. ATP + 6-(Hydroxymethyl)-7,8-dihydropterin <=> AMP + 6-Hydroxymethyl-7,8-dihydropterin diphosphate (R03503, EC 2.7.6.3). Catalysed by 2-amino-4-hydroxy-6-hydroxymethyldihydropteridine diphosphokinase: folK (BAOM_0082).
(9) From the product of step 7: 6-(Hydroxymethyl)-7,8-dihydropterin => Dihydropteroate. 6-(Hydroxymethyl)-7,8-dihydropterin + 4-Aminobenzoate <=> Dihydropteroate + H2O (R03066, EC 2.5.1.15). Catalysed by dihydropteroate synthase: folP (BAOM_0080).
(10) From the product of step 8: 6-Hydroxymethyl-7,8-dihydropterin diphosphate => Dihydropteroate. 6-Hydroxymethyl-7,8-dihydropterin diphosphate + 4-Aminobenzoate <=> Diphosphate + Dihydropteroate (R03067, EC 2.5.1.15). Catalysed by dihydropteroate synthase: folP.
(11) Dihydropteroate => Dihydrofolate. ATP + Dihydropteroate + L-Glutamate <=> ADP + Orthophosphate + Dihydrofolate (R02237, EC 6.3.2.12, 6.3.2.17). Catalysed by dihydrofolate synthase / folylpolyglutamate synthase: BAOM_3983.
(12) Dihydrofolate <=> Tetrahydrofolate. Tetrahydrofolate + NAD+ <=> Dihydrofolate + NADH + H+ (R00936, EC 1.5.1.3). Catalysed by dihydrofolate reductase: BAOM_2935, folA (BAOM_3368). Alternatively: Tetrahydrofolate + NADP+ <=> Dihydrofolate + NADPH + H+ (R00939, EC 1.5.1.3). Catalysed by dihydrofolate reductase: BAOM_2935, folA.

## Pyrimidine ribonucleotide biosynthesis, UMP => UDP/UTP,CDP/CTP (module M00052, complete in this genome)
(1) UMP <=> UDP. ATP + UMP <=> ADP + UDP (R00158, EC 2.7.4.22). Catalysed by uridylate kinase: pyrH (BAOM_1692).
(2) UDP <=> UTP. ATP + UDP <=> ADP + UTP (R00156, EC 2.7.4.6). Catalysed by nucleoside-diphosphate kinase: BAOM_3530.
(3) UTP => CTP. ATP + UTP + Ammonia <=> ADP + Orthophosphate + CTP (R00571, EC 6.3.4.2). Catalysed by CTP synthase: BAOM_4893. Alternatively: ATP + UTP + L-Glutamine + H2O <=> ADP + Orthophosphate + CTP + L-Glutamate (R00573, EC 6.3.4.2). Catalysed by CTP synthase: BAOM_4893.
(4) CTP <=> CDP. ATP + CDP <=> ADP + CTP (R00570, EC 2.7.4.6). Catalysed by nucleoside-diphosphate kinase: BAOM_3530.

## NAD biosynthesis, aspartate => quinolinate => NAD (module M00115, complete in this genome)
(1) L-Aspartate => Iminoaspartate. L-Aspartate + Oxygen <=> Iminoaspartate + Hydrogen peroxide (R00481, EC 1.4.3.16). Catalysed by L-aspartate oxidase: BAOM_3949.
(2) Iminoaspartate => Quinolinate. Quinolinate + 2 H2O + Orthophosphate <=> Iminoaspartate + Glycerone phosphate (R04292, EC 2.5.1.72). Catalysed by quinolinate synthase: nadA (BAOM_3947).
(3) Quinolinate => Nicotinate D-ribonucleotide. Nicotinate D-ribonucleotide + Diphosphate + CO2 <=> Quinolinate + 5-Phospho-alpha-D-ribose 1-diphosphate (R03348, EC 2.4.2.19). Catalysed by nicotinate-nucleotide pyrophosphorylase (carboxylating): nadC (BAOM_3948).
(4) Nicotinate D-ribonucleotide => Deamino-NAD+. ATP + Nicotinate D-ribonucleotide <=> Diphosphate + Deamino-NAD+ (R03005, EC 2.7.7.18). Catalysed by nicotinate-nucleotide adenylyltransferase: nadD (BAOM_0526), nadD (BAOM_3860).
(5) Deamino-NAD+ => NAD+. ATP + Deamino-NAD+ + Ammonia <=> AMP + Diphosphate + NAD+ (R00189, EC 6.3.1.5). Catalysed by NAD+ synthase: nadE (BAOM_1934).

## Pantothenate biosynthesis, valine/L-aspartate => pantothenate (module M00119, complete in this genome)
(1) L-Valine <=> 3-Methyl-2-oxobutanoic acid. L-Valine + 2-Oxoglutarate <=> 3-Methyl-2-oxobutanoic acid + L-Glutamate (R01214, EC 2.6.1.42). Catalysed by branched-chain amino acid aminotransferase: BAOM_2656.
(2) 3-Methyl-2-oxobutanoic acid => 2-Dehydropantoate. 5,10-Methylenetetrahydrofolate + 3-Methyl-2-oxobutanoic acid + H2O <=> Tetrahydrofolate + 2-Dehydropantoate (R01226, EC 2.1.2.11). Catalysed by 3-methyl-2-oxobutanoate hydroxymethyltransferase: panB (BAOM_3504).
(3) 2-Dehydropantoate => (R)-Pantoate. (R)-Pantoate + NADP+ <=> 2-Dehydropantoate + NADPH + H+ (R02472, EC 1.1.1.169). Catalysed by 2-dehydropantoate 2-reductase: panE (BAOM_0628), panE (BAOM_1288), BAOM_1553.
(4) New starting compound: L-Aspartate => beta-Alanine. L-Aspartate <=> beta-Alanine + CO2 (R00489, EC 4.1.1.11). Catalysed by aspartate 1-decarboxylase: BAOM_3502.
(5) (R)-Pantoate + beta-Alanine => Pantothenate. ATP + (R)-Pantoate + beta-Alanine <=> AMP + Diphosphate + Pantothenate (R02473, EC 6.3.2.1). Catalysed by pantoate--beta-alanine ligase: panC (BAOM_3503).

## Coenzyme A biosynthesis, pantothenate => CoA (module M00120, complete in this genome)
(1) Pantothenate => D-4'-Phosphopantothenate. ATP + Pantothenate <=> ADP + D-4'-Phosphopantothenate (R03018, EC 2.7.1.33). Catalysed by type III pantothenate kinase: coaX (BAOM_0076).
(2) D-4'-Phosphopantothenate => (R)-4'-Phosphopantothenoyl-L-cysteine. CTP + D-4'-Phosphopantothenate + L-Cysteine <=> CMP + Diphosphate + (R)-4'-Phosphopantothenoyl-L-cysteine (R04231, EC 6.3.2.5). Catalysed by phosphopantothenoylcysteine decarboxylase / phosphopantothenate---cysteine ligase: coaBC (BAOM_1601).
(3) (R)-4'-Phosphopantothenoyl-L-cysteine => Pantetheine 4'-phosphate. (R)-4'-Phosphopantothenoyl-L-cysteine <=> Pantetheine 4'-phosphate + CO2 (R03269, EC 4.1.1.36). Catalysed by phosphopantothenoylcysteine decarboxylase / phosphopantothenate---cysteine ligase: coaBC.
(4) Pantetheine 4'-phosphate => Dephospho-CoA. ATP + Pantetheine 4'-phosphate <=> Diphosphate + Dephospho-CoA (R03035, EC 2.7.7.3). Catalysed by pantetheine-phosphate adenylyltransferase: BAOM_1543.
(5) Dephospho-CoA => CoA. ATP + Dephospho-CoA <=> ADP + CoA (R00130, EC 2.7.1.24). Catalysed by dephospho-CoA kinase: coaE (BAOM_4066).

## Biotin biosynthesis, pimeloyl-ACP/CoA => biotin (module M00123, complete in this genome)
(1) Pimeloyl-[acyl-carrier protein] => 8-Amino-7-oxononanoate. Pimeloyl-[acyl-carrier protein] + L-Alanine <=> 8-Amino-7-oxononanoate + Acyl-carrier protein + CO2 (R10124, EC 2.3.1.47). Catalysed by 8-amino-7-oxononanoate synthase: bioF (BAOM_1990).
(2) New starting compound: Pimeloyl-CoA => 8-Amino-7-oxononanoate. Pimeloyl-CoA + L-Alanine <=> 8-Amino-7-oxononanoate + CoA + CO2 (R03210, EC 2.3.1.47). Catalysed by 8-amino-7-oxononanoate synthase: bioF.
(3) 8-Amino-7-oxononanoate => 7,8-Diaminononanoate. S-Adenosyl-L-methionine + 8-Amino-7-oxononanoate <=> S-Adenosyl-4-methylthio-2-oxobutanoate + 7,8-Diaminononanoate (R03231, EC 2.6.1.62). Catalysed by adenosylmethionine---8-amino-7-oxononanoate aminotransferase: bioA (BAOM_3468).
(4) 7,8-Diaminononanoate => Dethiobiotin. ATP + 7,8-Diaminononanoate + CO2 <=> ADP + Orthophosphate + Dethiobiotin (R03182, EC 6.3.3.3). Catalysed by dethiobiotin synthetase: bioD (BAOM_3467).
(5) Dethiobiotin => Biotin. Dethiobiotin + Sulfur donor + 2 S-Adenosyl-L-methionine + 2 e- + 2 H+ <=> Biotin + 2 L-Methionine + 2 5'-Deoxyadenosine (R01078, EC 2.8.1.6). Catalysed by biotin synthase: bioB (BAOM_4373).

## Molybdenum cofactor biosynthesis, GTP => molybdenum cofactor (module M00880, complete in this genome)
(1) GTP => (8S)-3',8-Cyclo-7,8-dihydroguanosine 5'-triphosphate. GTP + S-Adenosyl-L-methionine + Reduced acceptor <=> (8S)-3',8-Cyclo-7,8-dihydroguanosine 5'-triphosphate + 5'-Deoxyadenosine + L-Methionine + Acceptor (R09394, EC 4.1.99.22). Catalysed by GTP 3',8-cyclase: BAOM_4340.
(2) (8S)-3',8-Cyclo-7,8-dihydroguanosine 5'-triphosphate => Precursor Z. (8S)-3',8-Cyclo-7,8-dihydroguanosine 5'-triphosphate + H2O <=> Precursor Z + Diphosphate (R11372, EC 4.6.1.17). Catalysed by cyclic pyranopterin monophosphate synthase: moaC (BAOM_4339).
(3) Precursor Z => Molybdopterin. Precursor Z + 2 Thiocarboxy-[sulfur-carrier protein] <=> Molybdopterin + 2 Sulfur-carrier protein (R09395, EC 2.8.1.12). Catalysed by molybdopterin synthase catalytic subunit: BAOM_4335.
(4) Molybdopterin => Adenylated molybdopterin. ATP + Molybdopterin <=> Diphosphate + Adenylated molybdopterin (R09726, EC 2.7.7.75). Catalysed by molybdopterin adenylyltransferase: moaB (BAOM_2093), moaB (BAOM_4325).
(5) Adenylated molybdopterin => Molybdoenzyme molybdenum cofactor. Adenylated molybdopterin + Molybdate <=> Molybdoenzyme molybdenum cofactor + AMP + H2O (R09735, EC 2.10.1.1). Catalysed by molybdopterin molybdotransferase: moeA (BAOM_4337).

## Adenine ribonucleotide biosynthesis, IMP => ADP,ATP (module M00049, complete in this genome)
(1) IMP => N6-(1,2-Dicarboxyethyl)-AMP. GTP + IMP + L-Aspartate <=> GDP + Orthophosphate + N6-(1,2-Dicarboxyethyl)-AMP (R01135, EC 6.3.4.4). Catalysed by adenylosuccinate synthase: BAOM_5103.
(2) N6-(1,2-Dicarboxyethyl)-AMP => AMP. N6-(1,2-Dicarboxyethyl)-AMP <=> Fumarate + AMP (R01083, EC 4.3.2.2). Catalysed by adenylosuccinate lyase: purB (BAOM_0437).
(3) AMP => ADP. ATP + AMP <=> 2 ADP (R00127, EC 2.7.4.3). Catalysed by adenylate kinase: BAOM_0158.
(4) ADP => ATP. ATP + NDP <=> ADP + Nucleoside triphosphate (R00331, EC 2.7.4.6). Catalysed by nucleoside-diphosphate kinase: BAOM_3530.

## Lipoic acid biosynthesis, animals and bacteria, octanoyl-ACP => dihydrolipoyl-H => dihydrolipoyl-E2 (module M00883, complete in this genome)
(1) Octanoyl-[acp] => [Glycine cleavage system H]-N6-octanoyl-L-lysine. Octanoyl-[acp] + Glycine cleavage system H <=> [Glycine cleavage system H]-N6-octanoyl-L-lysine + Acyl-carrier protein (R12428, EC 2.3.1.181). Catalysed by lipoyl(octanoyl) transferase: lplA (BAOM_4362).
(2) [Glycine cleavage system H]-N6-octanoyl-L-lysine => Dihydrolipoylprotein. [Glycine cleavage system H]-N6-octanoyl-L-lysine + [Fe-S] cluster scaffold protein carrying a [4Fe-4S]2+ cluster + 2 S-Adenosyl-L-methionine + 2 Reduced [2Fe-2S] ferredoxin + 8 H+ <=> Dihydrolipoylprotein + [Fe-S] cluster scaffold protein + 2 Hydrogen sulfide + 4 Fe2+ + 2 L-Methionine + 2 5'-Deoxyadenosine + 2 Oxidized [2Fe-2S] ferredoxin (R12424, EC 2.8.1.8). Catalysed by lipoyl synthase: lipA (BAOM_4361).
(3) Dihydrolipoylprotein => Enzyme N6-(dihydrolipoyl)lysine. Dihydrolipoylprotein + Lipoyl-carrier protein E2 <=> Glycine cleavage system H + Enzyme N6-(dihydrolipoyl)lysine (R12432, EC 2.3.1.204). Catalysed by lipoyl-[GcvH]:protein N-lipoyltransferase: lipL (BAOM_4920).

## Cobalamin biosynthesis, anaerobic, uroporphyrinogen III => sirohydrochlorin => cobyrinate a,c-diamide (module M00924, partly present)
(1) Uroporphyrinogen III => Precorrin 2. Reaction R03194 (cobA, BAOM_4947), as in step 6 of module M00846.
(2) Precorrin 2 => Sirohydrochlorin. Reaction R03947 (BAOM_4948), as in step 7 of module M00846.
(3) Sirohydrochlorin => Cobalt-sirohydrochlorin. Sirohydrochlorin + Cobalt ion <=> Cobalt-sirohydrochlorin + 2 H+ (R05807, EC 4.99.1.3). Catalysed by sirohydrochlorin cobaltochelatase: BAOM_4957.
(4) Cobalt-sirohydrochlorin => Cobalt-factor III. Cobalt-sirohydrochlorin + S-Adenosyl-L-methionine <=> Cobalt-factor III + S-Adenosyl-L-homocysteine (R05808, EC 2.1.1.151). Catalysed by precorrin-2/cobalt-factor-2 C20-methyltransferase: cobI-cbiL (BAOM_4952).
(5) Cobalt-factor III => Cobalt-precorrin 4. S-Adenosyl-L-methionine + Cobalt-factor III + Reduced acceptor <=> S-Adenosyl-L-homocysteine + Cobalt-precorrin 4 + Acceptor (R11580, EC 2.1.1.272). Catalysed by cobalt-factor III methyltransferase: BAOM_4958.
